Recon 2.2 (macsbio/efmviz): Glycerophospholipid metabolism
Organism: an organism or community that the file does not name
82 reactions and 71 genes.

1. Acetylcholinesterase (ACHEe), EC 3.1.1.7
   acetylcholine -> acetate + choline  (extracellular space)
   Genes: HGNC:108

2. alkyl glycerol phosphate reductase (AGLPR)
   1-alkyl-sn-glycerol 3-phosphate -> 1-alkylglycerone 3-phosphate(2-)  (cytoplasm)
   Note: NOTES: takes place on outer peroxisomal membrane NJ

3. alkyl glycerol phosphate acyltransferase (AGLPT)
   fatty acyl-CoA + 1-alkylglycerone 3-phosphate(2-) -> 1-alkyl-2-acyl-sn-glycero-3-phosphate(2-)  (cytoplasm)

4. alkyl glycerol phosphate hydrolase (AGLPH)
   1-alkyl-2-acyl-sn-glycero-3-phosphate(2-) -> 1-alkyl-2-acyl-sn-glycerol  (cytoplasm)

5. alkyl acylglycerol phosphocholine transferase (AGLPC)
   1-alkyl-2-acyl-sn-glycerol + CDP-choline -> 2-acyl-1-alkyl-sn-glycero-3-phosphocholine  (cytoplasm)

6. phospholipase A2 (PLA2)
   2-acyl-1-alkyl-sn-glycero-3-phosphocholine -> fatty acid anion + 1-alkyl-sn-glycero-3-phosphocholine  (cytoplasm)
   Note: NOTES: paf synthesis pathway NJ

7. alkyl glycerol phosphocholine acetyl transferase (PAFS)
   acetyl-CoA(4-) + 1-alkyl-sn-glycero-3-phosphocholine -> 2-acetyl-1-alkyl-sn-glycero-3-phosphocholine  (cytoplasm)

8. Platelet-activating factor acetylhydrolase (PAFH), EC 3.1.1.47
   2-acetyl-1-alkyl-sn-glycero-3-phosphocholine -> acetate + 1-alkyl-sn-glycero-3-phosphocholine  (cytoplasm)
   Genes: (HGNC:8574 and HGNC:8575 and HGNC:8576) or (HGNC:8575 and HGNC:8576) or HGNC:8579

9. RE3378 (RE3378C_f)
   1-alkyl-sn-glycero-3-phosphocholine -> 1-alkyl-sn-glycerol 3-phosphate(2-) + choline  (cytoplasm)

10. RE3039 (RE3039C_f)
   1-alkyl-sn-glycerol 3-phosphate(2-) + acetyl-CoA(4-) -> 1-alkyl-2-acetyl-sn-glycerol 3-phosphate(2-)  (cytoplasm)

11. RE3045 (RE3045C_f), EC 3.1.3.59
   1-alkyl-2-acetyl-sn-glycerol 3-phosphate(2-) -> 1-alkyl-2-acetyl-sn-glycerol  (cytoplasm)

12. RE3045 (RE3045C_b), EC 3.1.3.59
   1-alkyl-2-acetyl-sn-glycerol -> 1-alkyl-2-acetyl-sn-glycerol 3-phosphate(2-)  (cytoplasm)

13. RE3039 (RE3039C_b)
   1-alkyl-2-acetyl-sn-glycerol 3-phosphate(2-) -> 1-alkyl-sn-glycerol 3-phosphate(2-) + acetyl-CoA(4-)  (cytoplasm)

14. RE3378 (RE3378C_b)
   1-alkyl-sn-glycerol 3-phosphate(2-) + choline -> 1-alkyl-sn-glycero-3-phosphocholine  (cytoplasm)

15. Choline O-acetyltransferase (CHAT_f), EC 2.3.1.6
   acetyl-CoA(4-) + choline -> acetylcholine  (cytoplasm)
   Genes: HGNC:1912
   Note: NOTES: rev by uniprot NJ

16. Choline O-acetyltransferase (CHAT_b), EC 2.3.1.6
   acetylcholine -> acetyl-CoA(4-) + choline  (cytoplasm)
   Genes: HGNC:1912
   Note: NOTES: rev by uniprot NJ

17. Choline kinase (CHOLK), EC 2.7.1.32
   choline -> choline phosphate(1-)  (cytoplasm)
   Genes: HGNC:1937 or HGNC:1938

18. choline phosphate phosphatase (CHLP), EC 2.7.7.15
   choline phosphate(1-) -> choline  (cytoplasm)
   Genes: HGNC:16815
   Note: NOTES: no high energy phosphate compounds found associated w/ rxn NJ

19. Phosphatidylserine synthase homo sapiens (PSSA1_hs_b), EC 2.7.8.8
   choline + phosphatidyl-L-serine(1-) -> phosphatidylcholine + L-serine  (cytoplasm)
   Genes: HGNC:9587
   Note: NOTES: phosphatidylcholine as substrate NJ

20. choline phosphatase (PCHOLP_hs), EC 3.1.4.4
   phosphatidylcholine -> choline + phosphatidate(2-)  (cytoplasm)
   Genes: HGNC:9067 or HGNC:9068

21. phosphatidate cytidylyltransferase (CDS), EC 2.7.7.41
   phosphatidate(2-) -> CDP-diacylglycerol(2-)  (cytoplasm)
   Genes: HGNC:1800 or HGNC:1801
   Note: NOTES: ER membrane - but on cytosolic surface NJ

22. phosphatidylinositol synthase (Homo sapiens) (CDIPTr_f), EC 2.7.8.11
   CDP-diacylglycerol(2-) + myo-inositol -> 1-phosphatidyl-1D-myo-inositol(1-)  (cytoplasm)
   Genes: HGNC:1769
   Note: NOTES: NJ - reversibility of enzyme found in lit by NCD

23. phosphatidylinositol 4-kinase (PIK4), EC 2.7.1.67
   1-phosphatidyl-1D-myo-inositol(1-) -> 1-phosphatidyl-1D-myo-inositol 4-phosphate(3-)  (cytoplasm)
   Genes: HGNC:30031 or HGNC:8983 or HGNC:8984

24. phosphatidylinositol 4-phosphate 5-kinase (PI4P5K), EC 2.7.1.68
   1-phosphatidyl-1D-myo-inositol 4-phosphate(3-) -> 1-phosphatidyl-1D-myo-inositol 4,5-bisphosphate  (cytoplasm)
   Genes: HGNC:23785 or HGNC:23785 or HGNC:8994 or HGNC:8996 or HGNC:8995 or HGNC:23785
   Note: NOTES: Notice that contrary to some standards in texts, KEGG, etc, the Rtotal group accounts for the whole fatty acyl CoA (so the CHO only accounts for the core backbone), manner in which Rtotal was produced accounts for O and H balances. Formation of the Rtotal group (rxn flux)accounted for mass balance for CoA NJ changed EC from 2.7.1.149 (pail5p) to 2.7.1.68 (pail4p) - NCD

25. phosphatidylinositol synthase (Homo sapiens) (CDIPTr_b), EC 2.7.8.11
   1-phosphatidyl-1D-myo-inositol(1-) -> CDP-diacylglycerol(2-) + myo-inositol  (cytoplasm)
   Genes: HGNC:1769
   Note: NOTES: NJ - reversibility of enzyme found in lit by NCD

26. cardiolipin synthase (homo sapiens) (CLS_hs)
   CDP-diacylglycerol(2-) + phosphatidylglycerol(1-) -> cardiolipin  (cytoplasm)
   Genes: HGNC:16148

27. phosphatidyl-CMP: glycerophosphate phosphatidyltransferase (PGPPT), EC 2.7.8.11
   CDP-diacylglycerol(2-) + sn-glycerol 3-phosphate(2-) -> phosphatidylglycerol phosphate  (cytoplasm)
   Genes: HGNC:30029

28. Phosphatidylglycerol phosphate phosphatase (homo sapiens) (PGPP_hs), EC 3.1.3.27
   phosphatidylglycerol phosphate -> phosphatidylglycerol(1-)  (cytoplasm)
   Genes: HGNC:26965

29. Diacylglycerol phosphate kinase (homo sapiens) (DAGK_hs_b), EC 2.7.1.107
   phosphatidate(2-) -> diglyceride  (cytoplasm)
   Genes: HGNC:2849 or HGNC:2850 or HGNC:2851 or HGNC:2852 or HGNC:2853 or HGNC:2854 or HGNC:2855 or HGNC:2856 or HGNC:2857

30. choline phosphotransferase (CEPTC)
   CDP-choline + diglyceride -> phosphatidylcholine  (cytoplasm)
   Genes: HGNC:17852 or HGNC:24289

31. phospholipase A2 (PLA2_2), EC 3.1.1.4
   phosphatidylcholine -> fatty acid anion + 1-lysophosphatidylcholine  (cytoplasm)
   Genes: HGNC:17934 or HGNC:18554 or HGNC:24791 or HGNC:30040 or HGNC:9031 or HGNC:9035 or HGNC:9036 or HGNC:9038 or HGNC:9039
   Note: NOTES: phosphatidyl choline degradation NJ

32. lysophospholipase (LPASE)
   1-lysophosphatidylcholine -> fatty acid anion + choline alfoscerate  (cytoplasm)
   Genes: HGNC:15449 or HGNC:2014 or HGNC:9035
   Note: NOTES: phosphatidyl choline degradation NJ

33. Glycerophosphodiester phosphodiesterase (Glycerophosphocholine) (GPDDA1), EC 3.1.4.46
   choline alfoscerate -> choline + sn-glycerol 3-phosphate(2-)  (cytoplasm)

34. glycerol-3-phosphate dehydrogenase (NAD) (G3PD1_f), EC 1.1.1.94
   sn-glycerol 3-phosphate(2-) -> glycerone phosphate(2-)  (cytoplasm)
   Genes: HGNC:4455
   Note: NOTES: NAD-specific; see also G3PD2

35. alkaline phosphatase (ALKP), EC 3.1.3.1
   glycerone phosphate(2-) -> glycerone  (cytoplasm)
   Genes: HGNC:437 or HGNC:438 or HGNC:439 or HGNC:441
   Note: NOTES: added for staph (SAB)

36. glycerol-3-phosphate dehydrogenase (NAD) (G3PD1_b), EC 1.1.1.94
   glycerone phosphate(2-) -> sn-glycerol 3-phosphate(2-)  (cytoplasm)
   Genes: HGNC:4455
   Note: NOTES: NAD-specific; see also G3PD2

37. Phosphatidylserine synthase homo sapiens (PSSA1_hs_f), EC 2.7.8.8
   phosphatidylcholine + L-serine -> choline + phosphatidyl-L-serine(1-)  (cytoplasm)
   Genes: HGNC:9587
   Note: NOTES: phosphatidylcholine as substrate NJ

38. RE3301 (RE3301C_f), EC 3.1.4.4
   phosphatidyl-L-serine(1-) -> phosphatidate(2-) + L-serine  (cytoplasm)
   Genes: HGNC:9068

39. RE3301 (RE3301C_b), EC 3.1.4.4
   phosphatidate(2-) + L-serine -> phosphatidyl-L-serine(1-)  (cytoplasm)
   Genes: HGNC:9068

40. Phosphatidylserine synthase homo sapiens (PSSA2_hs_b), EC 2.7.8.8
   ethanolaminium(1+) + phosphatidyl-L-serine(1-) -> phosphatidylethanolamine + L-serine  (cytoplasm)
   Genes: HGNC:15463
   Note: NOTES: phosphatidylethanolamine version as substrate NJ

41. Phosphatidylserine synthase homo sapiens (PSSA2_hs_f), EC 2.7.8.8
   phosphatidylethanolamine + L-serine -> ethanolaminium(1+) + phosphatidyl-L-serine(1-)  (cytoplasm)
   Genes: HGNC:15463
   Note: NOTES: phosphatidylethanolamine version as substrate NJ

42. Ethanolamine kinase (ETHAK), EC 2.7.1.82
   ethanolaminium(1+) -> O-phosphonatoethanaminium(1-)  (cytoplasm)
   Genes: HGNC:1937 or HGNC:24649 or HGNC:1937 or HGNC:25575 or HGNC:1938 or HGNC:1938

43. ethanolamine phosphate phosphatase (ETHP), EC 3.1.3.75
   O-phosphonatoethanaminium(1-) -> ethanolaminium(1+)  (cytoplasm)
   Genes: HGNC:16815
   Note: NOTES: no high energy phosphate compounds found associated w/ rxn NJ

44. phosphoethanolamine cytidyltransferase (PETHCT), EC 2.7.7.14
   O-phosphonatoethanaminium(1-) -> CDP-ethanolamine(1-)  (cytoplasm)
   Genes: HGNC:8756

45. alkyl acylglycerol phosphoethanolamine transferase (AGLPET)
   1-alkyl-2-acyl-sn-glycerol + CDP-ethanolamine(1-) -> 1-alkyl-2-acyl-glycero-3-phosphoethanolamine zwitterion  (cytoplasm)
   Note: NOTES: see Harper's Biochemistry 'Metabolism of Acylglycerols and Sphingolipids' chapter currently charge imbalanced (+2) - charging of individual molecules consistent w/ known info at pH 7.4 NJ

46. alkyl acyl glycerophosphoethanolamine desaturase (AGLPED)
   1-alkyl-2-acyl-glycero-3-phosphoethanolamine zwitterion -> 1-alkenyl 2-acylglycerol 3-phosphoethanolamine plasmalogen  (cytoplasm)

47. ethanolamine phosphotransferase (CEPTE), EC 2.7.8.1
   CDP-ethanolamine(1-) + diglyceride -> phosphatidylethanolamine  (cytoplasm)
   Genes: HGNC:24289

48. Ethanolamine-phosphate phospho-lyase (deaminating) EC:4.2.3.2 (r0186)
   O-phosphonatoethanaminium(1-) -> acetaldehyde  (cytoplasm)
   Genes: HGNC:14404

49. S-Adenosyl-L-methionine:ethanolamine-phosphate N-methyltransferase Glycerophospholipid metabolism EC:2.1.1.103 (r0480_f)
   S-adenosyl-L-methionine + O-phosphonatoethanaminium(1-) -> N-methylethanolaminium phosphate(1-) + S-adenosyl-L-homocysteine  (cytoplasm)

50. S-Adenosyl-L-methionine:ethanolamine-phosphate N-methyltransferase Glycerophospholipid metabolism EC:2.1.1.103 (r0480_b)
   N-methylethanolaminium phosphate(1-) + S-adenosyl-L-homocysteine -> S-adenosyl-L-methionine + O-phosphonatoethanaminium(1-)  (cytoplasm)

51. RE0066 (RE0066C), EC 2.1.1.17
   phosphatidyl-N-methylethanolamine + S-adenosyl-L-methionine -> phosphatidyl-N,N-dimethylethanolamine + S-adenosyl-L-homocysteine  (cytoplasm)
   Note: NOTES: IT - BiGG equivalent to C04308 is ptd2meeta_SC which has a yeast specific formula

52. RE3511 (RE3511C), EC 2.1.1.17
   phosphatidyl-N,N-dimethylethanolamine + S-adenosyl-L-methionine -> S-adenosyl-L-homocysteine + phosphatidylcholine  (cytoplasm)
   Note: NOTES: IT - BiGG equivalent to C04308 is ptd2meeta_SC which has a yeast specific formula

53. Sphinganine-1-phosphate pamlmitaldehyde-lyase Sphingolipid metabolism EC:4.1.2.27 (r0537)
   O-phosphonatoethanaminium(1-) + hexadecanal -> sphinganine 1-phosphate(1-)  (cytoplasm)
   Genes: HGNC:10817

54. Diacylglycerol phosphate kinase (homo sapiens) (DAGK_hs_f), EC 2.7.1.107
   diglyceride -> phosphatidate(2-)  (cytoplasm)
   Genes: HGNC:2849 or HGNC:2850 or HGNC:2851 or HGNC:2852 or HGNC:2853 or HGNC:2854 or HGNC:2855 or HGNC:2856 or HGNC:2857

55. choline phosphate cytididyltransferase (CHLPCTD), EC 2.7.7.15
   choline phosphate(1-) -> CDP-choline  (cytoplasm)
   Genes: HGNC:8754 or HGNC:8755

56. choline-phosphate cytidylyltransferase (CPCTDTX), EC 2.7.7.15
   N-Trimethyl-2-aminoethylphosphonate -> CMP-N-trimethyl-2-aminoethylphosphonate  (cytoplasm)
   Genes: HGNC:8754 or HGNC:8755

57. ethanolamine-phosphate cytidylyltransferase (EPCTX), EC 2.7.7.14
   (2-aminoethyl)phosphonic acid -> CMP-2-aminoethylphosphonate  (cytoplasm)
   Genes: HGNC:8756

58. glycerol kinase (GLYKm), EC 2.7.1.30
   glycerol -> sn-glycerol 3-phosphate(2-)  (mitochondrion)
   Genes: HGNC:4289 or HGNC:4291

59. Platelet-activating factor acetylhydrolase (PAFHe), EC 3.1.1.47
   2-acetyl-1-alkyl-sn-glycero-3-phosphocholine -> acetate + 1-alkyl-sn-glycero-3-phosphocholine  (extracellular space)
   Genes: HGNC:9040

60. choline phosphatase (PCHOLPg_hs), EC 3.1.4.4
   phosphatidylcholine -> choline + phosphatidate(2-)  (Golgi apparatus)
   Genes: HGNC:9067

61. RE3301 (RE3301G_b), EC 3.1.4.4
   phosphatidate(2-) + L-serine -> phosphatidyl-L-serine(1-)  (Golgi apparatus)
   Genes: HGNC:9067

62. RE3301 (RE3301G_f), EC 3.1.4.4
   phosphatidyl-L-serine(1-) -> phosphatidate(2-) + L-serine  (Golgi apparatus)
   Genes: HGNC:9067

63. phosphatidylethanolamine N-methyltransferase (PETOHMr_hs), EC 2.1.1.17
   3 S-adenosyl-L-methionine + phosphatidylethanolamine -> 3 S-adenosyl-L-homocysteine + phosphatidylcholine  (endoplasmic reticulum)
   Genes: HGNC:8830
   Note: NOTES: for human Catalyzes three sequential methylation of phosphatidylethanolamine (PE) by AdoMet, thus producing phosphatidylcholine (PC). [Swiss-Prot] NJ

64. choline phosphatase (PCHOLPr_hs), EC 3.1.4.4
   phosphatidylcholine -> choline + phosphatidate(2-)  (endoplasmic reticulum)
   Genes: HGNC:9067

65. RE3301 (RE3301R_b), EC 3.1.4.4
   phosphatidate(2-) + L-serine -> phosphatidyl-L-serine(1-)  (endoplasmic reticulum)
   Genes: HGNC:9067

66. RE3301 (RE3301R_f), EC 3.1.4.4
   phosphatidyl-L-serine(1-) -> phosphatidate(2-) + L-serine  (endoplasmic reticulum)
   Genes: HGNC:9067

67. phospholipase A2 (PLA2_2e), EC 3.1.1.4
   phosphatidylcholine -> fatty acid anion + 1-lysophosphatidylcholine  (extracellular space)
   Genes: HGNC:13414 or HGNC:18554 or HGNC:30040 or HGNC:9029 or HGNC:9030 or HGNC:9031 or HGNC:9033 or HGNC:9038
   Note: NOTES: phosphatidyl choline degradation NJ

68. Phosphatidylserine decarboxylase (PSDm_hs), EC 4.1.1.65
   phosphatidyl-L-serine(1-) -> phosphatidylethanolamine  (mitochondrion)
   Genes: HGNC:8999
   Note: NOTES: modified from TV version for hs NJ

69. phosphatidylethanolamine N-methyltransferase (PETOHMm_hs), EC 2.1.1.17
   3 S-adenosyl-L-methionine + phosphatidylethanolamine -> 3 S-adenosyl-L-homocysteine + phosphatidylcholine  (mitochondrion)
   Genes: HGNC:8830
   Note: NOTES: for human Catalyzes three sequential methylation of phosphatidylethanolamine (PE) by AdoMet, thus producing phosphatidylcholine (PC). [Swiss-prot] NJ

70. choline phosphatase (PCHOLPm_hs), EC 3.1.4.4
   phosphatidylcholine -> choline + phosphatidate(2-)  (mitochondrion)
   Genes: HGNC:9067

71. phosphatidate cytidylyltransferase (CDSm), EC 2.7.7.41
   phosphatidate(2-) -> CDP-diacylglycerol(2-)  (mitochondrion)
   Genes: HGNC:1800 or HGNC:1801
   Note: NOTES: inner mitochondrial membrane NJ

72. RE0066 (RE0066M), EC 2.1.1.17
   phosphatidyl-N-methylethanolamine + S-adenosyl-L-methionine -> phosphatidyl-N,N-dimethylethanolamine + S-adenosyl-L-homocysteine  (mitochondrion)
   Genes: HGNC:8830
   Note: NOTES: IT - BiGG equivalent to C04308 is ptd2meeta_SC which has a yeast specific formula

73. RE3511 (RE3511M), EC 2.1.1.17
   phosphatidyl-N,N-dimethylethanolamine + S-adenosyl-L-methionine -> S-adenosyl-L-homocysteine + phosphatidylcholine  (mitochondrion)
   Genes: HGNC:8830
   Note: NOTES: IT - BiGG equivalent to C04308 is ptd2meeta_SC which has a yeast specific formula

74. RE0066 (RE0066R), EC 2.1.1.17
   phosphatidyl-N-methylethanolamine + S-adenosyl-L-methionine -> phosphatidyl-N,N-dimethylethanolamine + S-adenosyl-L-homocysteine  (endoplasmic reticulum)
   Genes: HGNC:8830
   Note: NOTES: IT - BiGG equivalent to C04308 is ptd2meeta_SC which has a yeast specific formula

75. RE3511 (RE3511R), EC 2.1.1.17
   phosphatidyl-N,N-dimethylethanolamine + S-adenosyl-L-methionine -> S-adenosyl-L-homocysteine + phosphatidylcholine  (endoplasmic reticulum)
   Genes: HGNC:8830
   Note: NOTES: IT - BiGG equivalent to C04308 is ptd2meeta_SC which has a yeast specific formula

76. Choline O-acetyltransferase (CHATn_f), EC 2.3.1.6
   acetyl-CoA(4-) + choline -> acetylcholine  (nucleus)
   Genes: HGNC:1912

77. Choline O-acetyltransferase (CHATn_b), EC 2.3.1.6
   acetylcholine -> acetyl-CoA(4-) + choline  (nucleus)
   Genes: HGNC:1912

78. Diacylglycerol phosphate kinase (homo sapiens) (DAGKn_hs_f), EC 2.7.1.107
   diglyceride -> phosphatidate(2-)  (nucleus)
   Genes: HGNC:2855 or HGNC:2857

79. Diacylglycerol phosphate kinase (homo sapiens) (DAGKn_hs_b), EC 2.7.1.107
   phosphatidate(2-) -> diglyceride  (nucleus)
   Genes: HGNC:2855 or HGNC:2857

80. glycerol kinase (GLYK), EC 2.7.1.30
   glycerol -> sn-glycerol 3-phosphate(2-)  (cytoplasm)
   Genes: HGNC:4289 or HGNC:4291

81. Glycerol:NADP+ oxidoreductase Glycerolipid metabolism EC:1.1.1.2 EC:1.1.1.72 (r0245_f)
   glycerol -> D-glyceraldehyde  (cytoplasm)
   Genes: HGNC:380 or HGNC:381

82. Glycerol:NADP+ oxidoreductase Glycerolipid metabolism EC:1.1.1.2 EC:1.1.1.72 (r0245_b)
   D-glyceraldehyde -> glycerol  (cytoplasm)
   Genes: HGNC:380 or HGNC:381